# Triacylglycerol metabolism TG(16:0/20:0/20:0) (PW007879)

Organism: Saccharomyces cerevisiae S288C
Source: YMDB

## Reactions of these enzymes among the pathway's metabolites
1. PA(16:0/0:0) + Palmitic acid => PA(16:0/16:0) + Coenzyme A; enzyme: Probable 1-acyl-sn-glycerol-3-phosphate acyltransferase (SLC1), Lipase 4 (TGL4), Lysophosphatidic acid:oleoyl-CoA acyltransferase 1 (LOA1)
2. PA(16:0/16:0) + Water => DG(16:0/20:0/0:0) + Phosphate; enzyme: Phosphatidic acid phosphohydrolase 1 (PAH1)
3. DG(16:0/20:0/0:0) + Cytidine triphosphate => PA(16:0/16:0) + Hydrogen Ion + CDP; enzyme: CTP-dependent diacylglycerol kinase 1 (DGK1)
4. DG(16:0/20:0/0:0) + water => hydron + Palmitic acid + MG(20:0/0:0/0:0); enzyme: Lipase 3 (TGL3)
5. MG(20:0/0:0/0:0) + water => Palmitic acid + hydron + Glycerol; enzyme: Monoglyceride lipase (YJU3)

## Proteins
Diacylglycerol O-acyltransferase 1 (DGA1, YOR245C, Q08650); Probable 1-acyl-sn-glycerol-3-phosphate acyltransferase (SLC1, YDL052C, P33333); Glycerol-3-phosphate O-acyltransferase 1 (GPT1, YBL011W, P32784); Glycerol-3-phosphate O-acyltransferase 2 (GPT2, YKR067W, P36148); Lysophospholipid acyltransferase (ALE1, YOR175C, Q08548); CTP-dependent diacylglycerol kinase 1 (DGK1, YOR311C, Q12382); Sterol esterase TGL1 (TGL1, YKL140W, P34163); Lipase 2 (TGL2, YDR058C, P54857); Lipase 3 (TGL3, YMR313C, P40308); Lipase 5 (TGL5, YOR081C, Q12043); Lipase 4 (TGL4, YKR089C, P36165); Monoglyceride lipase (YJU3, YKL094W, P28321); Phosphatidic acid phosphohydrolase 1 (PAH1, YMR165C, P32567); Lysophosphatidic acid:oleoyl-CoA acyltransferase 1 (LOA1, YPR139C, Q06508)

## Metabolites
Coenzyme A; CDP; Palmitic acid; Glycerol 3-phosphate; LPA(16:0/0:0); Cytidine triphosphate; Glycerol; cerotic acid; hydron; water; phosphate; PA(16:0/0:0); PA(16:0/16:0); PA(16:0/16:1(9Z)); DG(16:0/20:0/0:0); MG(20:0/0:0/0:0); TG(16:0/20:0/20:0)